Path2Models BMID000000140933: D-Arginine and D-ornithine metabolism
Organism: Mycobacterium tuberculosis (strain F11)
3 reactions and 1 gene.
The model assigns no subsystems; reactions are grouped by the KEGG pathway of their KEGG reaction, so a group may be only a fragment of its pathway. Arrows are two-way because the pipeline did not curate directions.

- NH4(+) + 5-amino-2-oxopentanoic acid zwitterion + hydrogen peroxide ⇌ D-ornithinium(1+) + H2O + dioxygen in the intracellular. D-Ornithine:oxygen oxidoreductase (deaminating) (EC 1.4.3.3), encoded by TBFG_11934.
- D-argininium(1+) + H2O + dioxygen ⇌ 5-guanidino-2-oxopentanoate + NH4(+) + hydrogen peroxide in the intracellular. D-Arginine:oxygen oxidoreductase (deaminating) (EC 1.4.3.3), encoded by TBFG_11934.
- D-ornithinium(1+) + a 2-oxocarboxylate ⇌ 5-amino-2-oxopentanoic acid zwitterion + a D-amino acid in the intracellular. D-Ornithine:2-oxoglutarate aminotransferase (EC 2.6.1.21), encoded by TBFG_11934.